Sulfur metabolism in Neisseria meningitidis serogroup B / serotype 15 (strain H44/76)
Subsystem of Path2Models BMID000000142362, a genome-scale metabolic model of Neisseria meningitidis serogroup B / serotype 15 (strain H44/76). It holds 10 reactions and 8 genes.
The model assigns no subsystems; reactions are grouped by the KEGG pathway of their KEGG reaction, so a group may be only a fragment of its pathway. Arrows are two-way because the pipeline did not curate directions.

1. O3-acetyl-L-serine:hydrogen-sulfide 2-amino-2-carboxyethyltransferase, EC 2.5.1.47, 2.5.1.49, 2.5.1.65, 4.2.99.8
   acetate + L-cysteine zwitterion ⇌ O-acetyl-L-serine zwitterion + hydrogen sulfide  (intracellular)
   Genes: NMBH4476_1421

2. acetyl-CoA:L-serine O-acetyltransferase, EC 2.3.1.30
   CoA + O-acetyl-L-serine zwitterion ⇌ acetyl-CoA(4-) + L-serine  (intracellular)
   Genes: NMBH4476_1630

3. O4-succinyl-L-homoserine:hydrogen sulfide S-(3-amino-3-carboxypropyl)transferase, EC 2.5.1.-, 2.5.1.48, 4.2.99.9
   O-succinyl-L-homoserinate(1-) + hydrogen sulfide ⇌ homocysteine zwitterion + succinate(2-)  (intracellular)
   Genes: NMBH4476_0618

4. hydrogen-sulfide:NADP+ oxidoreductase, EC 1.8.1.2, 1.8.2.2
   3 H2O + 3 NADP(+) + hydrogen sulfide ⇌ 3 H(+) + 3 NADPH + HSO(3)(-)  (intracellular)
   Genes: NMBH4476_1021 or NMBH4476_1022

5. adenosine 3',5'-bisphosphate,sulfite:oxidized-thioredoxin oxidoreductase (3'-phosphoadenosine-5'-phosphosulfate -forming), EC 1.8.4.8
   H(+) + thioredoxin disulfide + adenosine 3',5'-bisphosphate + HSO(3)(-) ⇌ thioredoxin + 3'-phosphoadenosine-5'-phosphosulfate  (intracellular)
   Genes: NMBH4476_1018

6. Hydrogen-sulfide:ferredoxin oxidoreductase, EC 1.8.7.1
   8 H(+) + 3 reduced ferredoxin + HSO(3)(-) ⇌ 3 oxidized ferredoxin + 3 H2O + hydrogen sulfide  (intracellular)
   Genes: NMBH4476_1021 or NMBH4476_1022

7. hydrogen-sulfide:acceptor oxidoreductase, EC 1.8.99.1
   3 H2O + hydrogen sulfide + an oxidized electron acceptor ⇌ 6 H(+) + AH2 + HSO(3)(-)  (intracellular)
   Genes: NMBH4476_1021 or NMBH4476_1022

8. ATP:sulfate adenylyltransferase, EC 2.7.7.4
   H(+) + ATP + sulfate ⇌ diphosphate(3-) + adenosine 5'-phosphosulfate  (intracellular)
   Genes: NMBH4476_1019 or NMBH4476_1020

9. ADP:sulfate adenylyltransferase, EC 2.7.7.5
   H(+) + sulfate + ADP ⇌ adenosine 5'-phosphosulfate + phosphate  (intracellular)
   Genes: NMBH4476_1019 or NMBH4476_1020

10. Adenylylsulfate sulfohydrolase, EC 3.6.2.1
   H2O + adenosine 5'-phosphosulfate ⇌ 2 H(+) + AMP + sulfate  (intracellular)
   Genes: NMBH4476_1019 or NMBH4476_1020

Genes: NMBH4476_1019, NMBH4476_1020, NMBH4476_0618, NMBH4476_1421, NMBH4476_1630, NMBH4476_1018, NMBH4476_1021, NMBH4476_1022